Glycosaminoglycan degradation in Sulfolobus islandicus (strain L.S.2.15 / Lassen #1)
Subsystem of Path2Models BMID000000141205, a genome-scale metabolic model of Sulfolobus islandicus (strain L.S.2.15 / Lassen #1). It holds 1 reaction and 1 gene.
The model assigns no subsystems; reactions are grouped by the KEGG pathway of their KEGG reaction, so a group may be only a fragment of its pathway. Arrows are two-way because the pipeline did not curate directions.

1. MNXR17580_i, EC 3.2.1.31
   H2O + MNXM9339 ⇌ D-glucopyranuronate + MNXM9322  (intracellular)
   Genes: LS215_RS12400